Folate biosynthesis in an organism or community that the file does not name
Subsystem of bin4.mdl (vicru93/Community-scale-metabolic-modelling-in-AD), a genome-scale metabolic model of an organism or community that the file does not name. It holds 4 reactions and 1 gene.
The model file names no subsystems; reactions are grouped by the subsystem or pathway that their identifiers have in BiGG, VMH, KEGG or MetaCyc, so a group may be only a fragment of its pathway.

- H2O + GTP => Formamidopyrimidine nucleoside triphosphate in the cytosol. GTP 8,9-hydrolase (EC 3.5.4.16), encoded by bin4.fa_assembly.RAST.CDS.675.
- H2O + Formamidopyrimidine nucleoside triphosphate <=> Formate + H+ + 2,5-Diaminopyrimidine nucleoside triphosphate in the cytosol. formamidopyrimidine nucleoside triphosphate amidohydrolase (EC 3.5.4.16), encoded by bin4.fa_assembly.RAST.CDS.675.
- 2,5-Diaminopyrimidine nucleoside triphosphate <=> 2,5-Diamino-6-(5'-triphosphoryl-3',4'-trihydroxy-2'-oxopentyl)- amino-4-oxopyrimidine in the cytosol. 2,5-Diaminopyrimidine nucleoside triphosphate mutase (EC 3.5.4.16), encoded by bin4.fa_assembly.RAST.CDS.675.
- 2,5-Diamino-6-(5'-triphosphoryl-3',4'-trihydroxy-2'-oxopentyl)- amino-4-oxopyrimidine => H2O + 7,8-Dihydroneopterin 3'-triphosphate in the cytosol. 2-Amino-4-hydroxy-6-(erythro-1,2,3-trihydroxypropyl) dihydropteridine triphosphate hydrolase (EC 3.5.4.16), encoded by bin4.fa_assembly.RAST.CDS.675.